Andres (Talon-Jost/SynCom): indole-3-acetate biosynthesis III (bacteria)
Organism: an organism or community that the file does not name
8 reactions and 1 gene.

- H2O + Acetamide → NH3 + Acetate in the cytosol. Acetamide amidohydrolase (EC 3.5.1.4), encoded by gnl_DSMZ_unitig_0_quiver_consensus_6471247_6470228.
- H2O + H+ + 2-Phenylacetamide → NH3 + PACT in the cytosol. 2-phenylacetamide amidohydrolase (EC 3.5.1.4), encoded by gnl_DSMZ_unitig_0_quiver_consensus_6471247_6470228.
- H2O + Indole-3-acetamide → NH3 + Indoleacetate in the cytosol. Indole-3-acetamide amidohydrolase (EC 3.5.1.4), encoded by gnl_DSMZ_unitig_0_quiver_consensus_6471247_6470228.
- H2O + 4-Guanidinobutanamide → NH3 + 4-Guanidinobutanoate in the cytosol. 4-Guanidinobutanamide amidohydrolase (EC 3.5.1.4), encoded by gnl_DSMZ_unitig_0_quiver_consensus_6471247_6470228.
- H2O + Acrylamide → NH3 + Acrylate in the cytosol. AMID5 (EC 3.5.1.4), encoded by gnl_DSMZ_unitig_0_quiver_consensus_6471247_6470228.
- H2O + Benzamide → NH3 + Benzoate in the cytosol. Acylamide aminohydrolase (EC 3.5.1.4), encoded by gnl_DSMZ_unitig_0_quiver_consensus_6471247_6470228.
- H2O + Monocarboxylic acid amide → NH3 + Carboxylic acid in the cytosol. Monocarboxylic acid amide amidohydrolase (EC 3.5.1.4), encoded by gnl_DSMZ_unitig_0_quiver_consensus_6471247_6470228.
- H2O + Nicotinamide → NH3 + Niacin in the cytosol. Nicotinamidase (EC 3.5.1.4), encoded by gnl_DSMZ_unitig_0_quiver_consensus_6471247_6470228.